A KEGG organism pathway
Organism: Myroides profundi (Prokaryotes > Bacteria > Bacteroidota > Myroides)
Projected from a reference pathway through KEGG orthologs, so not all of it need apply to this organism.

## Reaction sequence 1 (genes listed for only part of it)
1. Sulfate => Adenylyl sulfate. ATP + Sulfate <=> Diphosphate + Adenylyl sulfate (R00529, EC 2.7.7.4). Catalysed by sulfate adenylyltransferase subunit 1: MPR_1884; sulfate adenylyltransferase subunit 2: MPR_1885.
2. Adenylyl sulfate => 3'-Phosphoadenylyl sulfate. Reaction R00509. No gene is listed for this step.
3. 3'-Phosphoadenylyl sulfate => Sulfite. Thioredoxin + 3'-Phosphoadenylyl sulfate <=> Thioredoxin disulfide + Sulfite + Adenosine 3',5'-bisphosphate (R02021, EC 1.8.4.8). Catalysed by phosphoadenosine phosphosulfate reductase: MPR_1886.
4. Sulfite => Hydrogen sulfide. Hydrogen sulfide + 3 NADP+ + 3 H2O <=> Sulfite + 3 NADPH + 3 H+ (R00858, EC 1.8.1.2). Catalysed by sulfite reductase (NADPH) flavoprotein alpha-component: MPR_1880; sulfite reductase (NADPH) hemoprotein beta-component: MPR_1879.

## Further reactions
  Hydrogen sulfide => L-Cysteine. O-Acetyl-L-serine + Hydrogen sulfide <=> L-Cysteine + Acetate (R00897, EC 2.5.1.47). Catalysed by cysteine synthase: MPR_1882, MPR_2517.

## Other genes on the map
  MPR_0390: thiosulfate dehydrogenase [quinone] small subunit [K05908; EC 1.8.5.2]

Name of this pathway: Sulfur cycle - Myroides profundi
KEGG pathway mpw01320
Class: Pathway map

## Modules complete in this genome
  Cysteine biosynthesis, serine => cysteine (M00021)
